seed:Fermentations/ Mixed acid/Pyruvate to Acetate and Formate in Escherichia coli K-12
Subsystem of Escherichia coli str. K-12 substr. MG1655 merged with RP_model_1_1 (brsynth/rptools), a genome-scale metabolic model of Escherichia coli K-12. It holds 6 reactions and 16 genes.
The model file names no subsystems; reactions are grouped by the subsystem or pathway that their identifiers have in BiGG, VMH, KEGG or MetaCyc, so a group may be only a fragment of its pathway.

- acetate + ATP ⇌ acetyl phosphate + ADP in the cytoplasm. R3E60B554 (EC 2.7.2.1, 2.7.2.15), encoded by ACKA_ECOLI or PURT_ECOLI or TDCD_ECOLI.
- CoA + acetyl phosphate ⇌ acetyl-CoA + phosphate in the cytoplasm. REA1C9317 (EC 2.3.1.8), encoded by EUTD_ECOLI or PTA_ECOLI.
- CoA + acetaldehyde + NAD(+) ⇌ H(+) + NADH + acetyl-CoA in the cytoplasm. R60B0BE3 (EC 1.2.1.10), encoded by ACDH_ECOLI or ADHE_ECOLI.
- H(+) + NADH + acetaldehyde ⇌ ethanol + NAD(+) in the cytoplasm. R7440BED0 (EC 1.1.1.1, 1.1.1.71), encoded by ADHE_ECOLI or ADHP_ECOLI or FRMA_ECOLI.
- CoA + pyruvate → acetyl-CoA + formate in the cytoplasm. R9794A35C (EC 2.3.1.54), encoded by (GRCA_ECOLI and PFLA_ECOLI and PFLB_ECOLI) or (PFLA_ECOLI and PFLB_ECOLI) or (PFLA_ECOLI and TDCE_ECOLI) or (PFLC_ECOLI and PFLD_ECOLI).
- CO2 + H2O + phosphoenolpyruvate → H(+) + oxaloacetate + phosphate in the cytoplasm. RE9BEE912 (EC 4.1.1.31), encoded by CAPP_ECOLI.

Genes: ACKA_ECOLI, PURT_ECOLI, TDCD_ECOLI, ACDH_ECOLI, ADHE_ECOLI, ADHP_ECOLI, FRMA_ECOLI, GRCA_ECOLI, PFLA_ECOLI, PFLB_ECOLI, TDCE_ECOLI, PFLC_ECOLI, PFLD_ECOLI, CAPP_ECOLI, EUTD_ECOLI, PTA_ECOLI